Organism: Escherichia coli O103:H2 str. 12009
Category: Metabolite Pathway / Metabolic
Propagated by homology from SMP0002077

Description:
The pathway of methylphosphonate degradation starts with methylphosphonate being degrade by an ATP driven methylphosphonate degradation complex resulting in a alpha-D-ribose-1-methylphosphonate-5-triphosphate. This compound in turn is degraded by a water driven RPnTP hydrolase resulting in the release of a hydrogen ion, a pyrophosphate and a alpha-Dribose-1-methylphosphonate 5-phosphate. The latter compound is then involved with a carbon-phosphorous lyase resulting in the release of a methane and a 5-phospho-alpha-D-ribose 1,2-cyclic phosphate. This compound in turn gets degraded by a water driven 5-phospho-alpha-D-ribosyl 1,2-cyclic phosphate phosphodiesterase resulting in the release of a hydrogen ion and a alpha-D-ribose 1,5-biphosphate.

References:
PMID 2155230, PMID 1840580, PMID 7610040, PMID 21341651

Pathway: Methylphosphonate Degradation I (SMP0349100, PW354876)